1196174.3 (emmamglass/PATHGENN): Pentose phosphate pathway
Organism: Listeria monocytogenes serotype 4b str. 02-6679
19 reactions and 44 genes.
The model file names no subsystems; reactions are grouped by the subsystem or pathway that their identifiers have in BiGG, VMH, KEGG or MetaCyc, so a group may be only a fragment of its pathway.
Identifiers like lsg:lse_2550 are KEGG genes, often of other species, which seem to stand in for this genome's matching genes.

reaction | equation | compartment | EC | gene rule | PMID
2-Dehydro-3-Deoxy-D-Gluconate-6-Phosphate D-Glyceraldehyde-3-Phosphate-Lyase | 2-Keto-3-deoxy-6-phosphogluconate <-> Pyruvate + Glyceraldehyde3-phosphate | cytosol | 4.1.2.-, 4.1.2.14 | lsg:lse_2550 | -
Transaldolase | Glyceraldehyde3-phosphate + Sedoheptulose7-phosphate <-> D-fructose-6-phosphate + D-Erythrose4-phosphate | cytosol | 2.2.1.2 | carn:FPV25_01390 or vpi:BW732_05545 or lmoq:LM6179_0157 or lmo:lmo0343 | -
D-Fructose 6-phosphate:D-glyceraldehyde-3-phosphate glycolaldehyde transferase | D-Xylulose5-phosphate + D-Erythrose4-phosphate <-> 6-O-phosphonato-beta-D-fructofuranose + Glyceraldehyde3-phosphate | cytosol | 2.2.1.1 | lmf:LMOf2365_1054 or apv:Apar_0129 or lmw:LMOSLCC2755_0343 or lmf:LMOf2365_2640 or lmoz:LM1816_12417 or lmc:Lm4b_01314 | -
Transketolase | D-Xylulose5-phosphate + alpha-D-Ribose 5-phosphate <-> Glyceraldehyde3-phosphate + Sedoheptulose7-phosphate | cytosol | 2.2.1.1 | lmf:LMOf2365_1054 or apv:Apar_0129 or lmw:LMOSLCC2755_0343 or lmf:LMOf2365_2640 or lmoz:LM1816_12417 or lmc:Lm4b_01314 | -
2-Deoxy-D-Ribose-5-Phosphate Acetaldehyde-Lyase (D-Glyceraldehyde-3-Phosphate-Forming) | deoxyribose-5-phosphate <-> Acetaldehyde + Glyceraldehyde3-phosphate | cytosol | 4.1.2.4 | lmn:LM5578_2197 | -
D-Arabino-Hex-3-Ulose-6-Phosphate Isomerase | D-arabino-6-Phospho-hex-3-ulose <-> 6-O-phosphonato-beta-D-fructofuranose | cytosol | 5.3.1.27 | jeo:JMA_08730 or ciu:G4D55_20120 | -
ATP:2-dehydro-3-deoxy-D-gluconate 6-phosphotransferase | 2-keto-3-deoxygluconate + ATP <-> 2-Dehydro-3-deoxy-D-galactonate 6-phosphate + ADP + H+ | cytosol | 2.7.1.45 | sulz:C1J03_17390 | -
ATP:(R)-glycerate 2-phosphotransferase | Glycerate + ATP <-> ADP + H+ + 2-Phospho-D-glycerate | cytosol | 2.7.1.-, 2.7.1.165, 2.7.1.31 | caer:CSV91_07250 or lmf:LMOf2365_2823 or lmoj:LM220_21435 | -
6-phosphoglucose dehydrogenase | NADP + beta-D-Glucose 6-phosphate <-> NADPH + H+ + 6-phospho-D-glucono-1-5-lactone | cytosol | 1.1.1.49 | lmf:LMOf2365_2002 | -
6-Phosphogluconolactonase | 6-phospho-D-glucono-1-5-lactone + H2O <-> 6-Phospho-D-gluconate + H+ | cytosol | 3.1.1.31 | lmc:Lm4b_00584 | -
Gluconokinase | GLCN + ATP <-> ADP + H+ + 6-Phospho-D-gluconate | cytosol | 2.7.1.12 | lmc:Lm4b_02686 | -
Phosphogluconate Dehydrogenase (Decarboxylating) | NADP + 6-Phospho-D-gluconate <-> NADPH + CO2 + D-Ribulose5-phosphate | cytosol | 1.1.1.351, 1.1.1.44 | snu:SPNA45_01674 or mkr:MKOR_00050 or lmoq:LM6179_2120 | -
Erythrose-4-Phosphate Epimerase | D-Ribulose5-phosphate <-> D-Xylulose5-phosphate | cytosol | 5.1.3.1 | lmoj:LM220_06902 or lmf:LMOf2365_1846 or cml:BN424_1535 or lmf:LMOf2365_0534 or lmf:LMOf2365_2641 or lmf:LMOf2365_2639 | -
5-phosphoribose isomerase | ribose-5-phosphate <-> D-Ribulose5-phosphate | cytosol | 5.3.1.6 | lmf:LMOf2365_0527 or lmf:LMOf2365_0365 or lmf:LMOf2365_0996 or twi:Thewi_0157 or lmt:LMRG_02207 or lmf:LMOf2365_2654 | -
Ribokinase | D-Ribose + ATP <-> ADP + H+ + ribose-5-phosphate | cytosol | 2.7.1.15 | mbj:KQ51_01759 or sera:Ser39006_001455 or pvl:AOB99_08105 | -
5-phosphoribose pyrophosphorylase | ATP + ribose-5-phosphate <-> AMP + H+ + PRPP | cytosol | 2.7.6.1 | lmo:lmo0199 or lmt:LMRG_00190 | -
Phosphoglucomutase | Ribose 1-phosphate <-> alpha-D-Ribose 5-phosphate | cytosol | 5.4.2.2, 5.4.2.7 | lmc:Lm4b_02444 or salx:SALLE_v1c03860 or lmf:LMOf2365_1984 | -
2-Deoxy-D-ribose 1-phosphate 1,5-phosphomutase | deoxyribose-1-phosphate <-> deoxyribose-5-phosphate | cytosol | 5.4.2.7 | lmf:LMOf2365_1984 | -
Deoxyribokinase | deoxyribose-5-phosphate + ADP + H+ <-> Thyminose + ATP | cytosol | 2.7.1.15 | mbj:KQ51_01759 or sera:Ser39006_001455 or pvl:AOB99_08105 | -

Genes: carn:FPV25_01390, vpi:BW732_05545, lmoq:LM6179_0157, lmo:lmo0343, lmf:LMOf2365_1054, apv:Apar_0129, lmw:LMOSLCC2755_0343, lmf:LMOf2365_2640, lmoz:LM1816_12417, lmc:Lm4b_01314, lsg:lse_2550, lmc:Lm4b_00584, sulz:C1J03_17390, caer:CSV91_07250, lmf:LMOf2365_2823, lmoj:LM220_21435, jeo:JMA_08730, ciu:G4D55_20120, lmoj:LM220_06902, lmf:LMOf2365_1846, cml:BN424_1535, lmf:LMOf2365_0534, lmf:LMOf2365_2641, lmf:LMOf2365_2639, lmf:LMOf2365_2002, lmf:LMOf2365_0527, lmf:LMOf2365_0365, lmf:LMOf2365_0996, twi:Thewi_0157, lmt:LMRG_02207, lmf:LMOf2365_2654, lmc:Lm4b_02686, mbj:KQ51_01759, sera:Ser39006_001455, pvl:AOB99_08105, snu:SPNA45_01674, mkr:MKOR_00050, lmoq:LM6179_2120, lmc:Lm4b_02444, salx:SALLE_v1c03860, lmf:LMOf2365_1984, lmn:LM5578_2197, lmo:lmo0199, lmt:LMRG_00190